# Citrate cycle (TCA cycle) - Labrenzia sp. CP4
KEGG pathway lap00020
Organism: Labrenzia sp. CP4 (Prokaryotes > Bacteria > Alphaproteobacteria > Labrenzia)
Projected from a reference pathway through KEGG orthologs, so not all of it need apply to this organism.
Class: Metabolism > Carbohydrate metabolism

The citrate cycle (TCA cycle, Krebs cycle) is an important aerobic pathway for the final steps of the oxidation of carbohydrates and fatty acids. The cycle starts with acetyl-CoA, the activated form of acetate, derived from glycolysis and pyruvate oxidation for carbohydrates and from beta oxidation of fatty acids. The two-carbon acetyl group in acetyl-CoA is transferred to the four-carbon compound of oxaloacetate to form the six-carbon compound of citrate. In a series of reactions two carbons in citrate are oxidized to CO2 and the reaction pathway supplies NADH for use in the oxidative phosphorylation and other metabolic processes. The pathway also supplies important precursor metabolites including 2-oxoglutarate. At the end of the cycle the remaining four-carbon part is transformed back to oxaloacetate. According to the genome sequence data, many organisms seem to lack genes for the full cycle, but contain genes for specific segments.

Citrate cycle (TCA cycle, Krebs cycle) (module M00009, complete in this genome)
Step 1: Acetyl-CoA + Oxaloacetate <=> Citrate. Citrate + CoA <=> Acetyl-CoA + H2O + Oxaloacetate (R00351, EC 2.3.3.1). Catalysed by citrate synthase: ACP90_00215, ACP90_00220, gltA (ACP90_13920).
Step 2: Citrate <=> Isocitrate. Citrate <=> cis-Aconitate + H2O (R01325, EC 4.2.1.3). Catalysed by aconitate hydratase: ACP90_02310; aconitate hydratase 2 / 2-methylisocitrate dehydratase: ACP90_02315. Then: Isocitrate <=> cis-Aconitate + H2O (R01900, EC 4.2.1.3). Catalysed by aconitate hydratase: ACP90_02310; aconitate hydratase 2 / 2-methylisocitrate dehydratase: ACP90_02315. Alternatively: Citrate <=> Isocitrate (R01324, EC 4.2.1.3). Catalysed by aconitate hydratase: ACP90_02310; aconitate hydratase 2 / 2-methylisocitrate dehydratase: ACP90_02315.
Step 3: Isocitrate => 2-Oxoglutarate. Isocitrate + NADP+ <=> Oxalosuccinate + NADPH + H+ (R01899, EC 1.1.1.42). Catalysed by isocitrate dehydrogenase: ACP90_10870, ACP90_10945. Then: Oxalosuccinate <=> 2-Oxoglutarate + CO2 (R00268, EC 1.1.1.42). Catalysed by isocitrate dehydrogenase: ACP90_10870, ACP90_10945. Alternatively: Isocitrate + NADP+ <=> 2-Oxoglutarate + CO2 + NADPH + H+ (R00267, EC 1.1.1.42). Catalysed by isocitrate dehydrogenase: ACP90_10870, ACP90_10945.
Step 4: 2-Oxoglutarate + Enzyme N6-(lipoyl)lysine => [Dihydrolipoyllysine-residue succinyltransferase] S-succinyldihydrolipoyllysine. 2-Oxoglutarate + Thiamin diphosphate <=> 3-Carboxy-1-hydroxypropyl-ThPP + CO2 (R00621, EC 1.2.4.2). Catalysed by 2-oxoglutarate dehydrogenase E1 component: sucA (ACP90_25630). Then: 3-Carboxy-1-hydroxypropyl-ThPP + Enzyme N6-(lipoyl)lysine <=> [Dihydrolipoyllysine-residue succinyltransferase] S-succinyldihydrolipoyllysine + Thiamin diphosphate (R03316, EC 1.2.4.2). Catalysed by 2-oxoglutarate dehydrogenase E1 component: sucA. Alternatively: 2-Oxoglutarate + Enzyme N6-(lipoyl)lysine <=> [Dihydrolipoyllysine-residue succinyltransferase] S-succinyldihydrolipoyllysine + CO2 (R01700, EC 1.2.4.2). Catalysed by 2-oxoglutarate dehydrogenase E1 component: sucA.
Step 5: [Dihydrolipoyllysine-residue succinyltransferase] S-succinyldihydrolipoyllysine <=> Succinyl-CoA + Enzyme N6-(dihydrolipoyl)lysine. Succinyl-CoA + Enzyme N6-(dihydrolipoyl)lysine <=> CoA + [Dihydrolipoyllysine-residue succinyltransferase] S-succinyldihydrolipoyllysine (R02570, EC 2.3.1.61). Catalysed by 2-oxoglutarate dehydrogenase E2 component (dihydrolipoamide succinyltransferase): ACP90_25625.
Step 6: Enzyme N6-(dihydrolipoyl)lysine <=> Enzyme N6-(lipoyl)lysine. Enzyme N6-(dihydrolipoyl)lysine + NAD+ <=> Enzyme N6-(lipoyl)lysine + NADH + H+ (R07618, EC 1.8.1.4). Catalysed by dihydrolipoyl dehydrogenase: ACP90_25605, ACP90_14370.
Step 7: Succinyl-CoA <=> Succinate. ATP + Succinate + CoA <=> ADP + Orthophosphate + Succinyl-CoA (R00405, EC 6.2.1.5). Catalysed by succinyl-CoA synthetase alpha subunit: ACP90_25635; succinyl-CoA synthetase beta subunit: sucC (ACP90_25645).
Step 8: Succinate <=> Fumarate. Quinone + Succinate <=> Hydroquinone + Fumarate (R02164, EC 1.3.5.1). Catalysed by succinate dehydrogenase flavoprotein subunit: ACP90_25745; succinate dehydrogenase iron-sulfur subunit: ACP90_25735; succinate dehydrogenase cytochrome b subunit: ACP90_25755; succinate dehydrogenase membrane anchor subunit: ACP90_25750.
Step 9: Fumarate <=> (S)-Malate. (S)-Malate <=> Fumarate + H2O (R01082, EC 4.2.1.2). Catalysed by fumarate hydratase, class I: ACP90_16245; fumarate hydratase, class II: fumC (ACP90_13955).
Step 10: (S)-Malate <=> Oxaloacetate. (S)-Malate + NAD+ <=> Oxaloacetate + NADH + H+ (R00342, EC 1.1.1.37). Catalysed by malate dehydrogenase: ACP90_25650.

Pyruvate oxidation, pyruvate => acetyl-CoA (module M00307, complete in this genome)
Step 1: Pyruvate + Thiamin diphosphate => 2-(alpha-Hydroxyethyl)thiamine diphosphate. Pyruvate + Thiamin diphosphate <=> 2-(alpha-Hydroxyethyl)thiamine diphosphate + CO2 (R00014, EC 1.2.4.1). Catalysed by pyruvate dehydrogenase E1 component subunit alpha: ACP90_14355; pyruvate dehydrogenase E1 component subunit beta: ACP90_14360; pyruvate dehydrogenase E1 component: ACP90_18755.
Step 2: 2-(alpha-Hydroxyethyl)thiamine diphosphate + Enzyme N6-(lipoyl)lysine <=> [Dihydrolipoyllysine-residue acetyltransferase] S-acetyldihydrolipoyllysine + Thiamin diphosphate (R03270, EC 1.2.4.1). Catalysed by pyruvate dehydrogenase E1 component subunit alpha: ACP90_14355; pyruvate dehydrogenase E1 component subunit beta: ACP90_14360; pyruvate dehydrogenase E1 component: ACP90_18755.
Step 3: [Dihydrolipoyllysine-residue acetyltransferase] S-acetyldihydrolipoyllysine <=> Acetyl-CoA + Enzyme N6-(dihydrolipoyl)lysine. Acetyl-CoA + Enzyme N6-(dihydrolipoyl)lysine <=> CoA + [Dihydrolipoyllysine-residue acetyltransferase] S-acetyldihydrolipoyllysine (R02569, EC 2.3.1.12). Catalysed by pyruvate dehydrogenase E2 component (dihydrolipoyllysine-residue acetyltransferase): ACP90_14365.
* Alternative to steps 1-3: Pyruvate => Acetyl-CoA. Pyruvate + CoA + NAD+ <=> Acetyl-CoA + CO2 + NADH + H+ (R00209, EC 1.2.1.104). Catalysed by pyruvate dehydrogenase E1 component subunit alpha: ACP90_14355; pyruvate dehydrogenase E1 component subunit beta: ACP90_14360; pyruvate dehydrogenase E1 component: ACP90_18755; dihydrolipoyl dehydrogenase: ACP90_25605, ACP90_14370; pyruvate dehydrogenase E2 component (dihydrolipoyllysine-residue acetyltransferase): ACP90_14365.
Step 4: Enzyme N6-(dihydrolipoyl)lysine <=> Enzyme N6-(lipoyl)lysine. Reaction R07618 (ACP90_25605, ACP90_14370), as in step 6 of module M00009.

Further reactions
* Oxaloacetate => Phosphoenolpyruvate. ATP + Oxaloacetate <=> ADP + Phosphoenolpyruvate + CO2 (R00341, EC 4.1.1.49). Catalysed by phosphoenolpyruvate carboxykinase (ATP): ACP90_25485.
* Pyruvate => Oxaloacetate. ATP + Pyruvate + HCO3- <=> ADP + Orthophosphate + Oxaloacetate (R00344, EC 6.4.1.1). Catalysed by pyruvate carboxylase: ACP90_01645.

Compounds on the reference map, across all species
Pyruvate; Acetyl-CoA; 2-Oxoglutarate; Oxaloacetate; Succinate; Thiamin diphosphate; Phosphoenolpyruvate; Succinyl-CoA; Fumarate; (S)-Malate; Citrate; Isocitrate; cis-Aconitate; 2-(alpha-Hydroxyethyl)thiamine diphosphate; Oxalosuccinate; 3-Carboxy-1-hydroxypropyl-ThPP; Enzyme N6-(lipoyl)lysine; Enzyme N6-(dihydrolipoyl)lysine; [Dihydrolipoyllysine-residue succinyltransferase] S-succinyldihydrolipoyllysine; [Dihydrolipoyllysine-residue acetyltransferase] S-acetyldihydrolipoyllysine

Modules complete in this genome
* Citrate cycle, first carbon oxidation, oxaloacetate => 2-oxoglutarate (M00010)
* Citrate cycle, second carbon oxidation, 2-oxoglutarate => oxaloacetate (M00011)
* Gluconeogenesis, oxaloacetate => fructose-6P (M00003)
* Citrate cycle (TCA cycle, Krebs cycle) (M00009)
* Pyruvate oxidation, pyruvate => acetyl-CoA (M00307)

Related pathways
* Glycolysis / Gluconeogenesis; Ascorbate and aldarate metabolism; Fatty acid biosynthesis; Fatty acid degradation; Oxidative phosphorylation; Arginine biosynthesis; Alanine, aspartate and glutamate metabolism; Valine, leucine and isoleucine degradation; Tyrosine metabolism; D-Amino acid metabolism; Glyoxylate and dicarboxylate metabolism
